Cardiolipin Biosynthesis CL(14:0/19:0/i-22:0/i-22:0) (SMP0201579)

Organism: Homo sapiens
Category: Metabolite Pathway / Metabolic

Description
Cardiolipin (CL) is an important component of the inner mitochondrial membrane where it constitutes about 20% of the total lipid composition. It is essential for the optimal function of numerous enzymes that are involved in mitochondrial energy metabolism (Wikipedia). Cardiolipin biosynthesis occurs mainly in the mitochondria, but there also exists an alternative synthesis route for CDP-diacylglycerol that takes place in the endoplasmic reticulum. This second route may supplement this pathway. All membrane-localized enzymes are coloured dark green in the image. First, dihydroxyacetone phosphate (or glycerone phosphate) from glycolysis is used by the cytosolic enzyme glycerol-3-phosphate dehydrogenase [NAD(+)] to synthesize sn-glycerol 3-phosphate. Second, the mitochondrial outer membrane enzyme glycerol-3-phosphate acyltransferase esterifies an acyl-group to the sn-1 position of sn-glycerol 3-phosphate to form 1-acyl-sn-glycerol 3-phosphate (lysophosphatidic acid or LPA). Third, the enzyme 1-acyl-sn-glycerol-3-phosphate acyltransferase converts LPA into phosphatidic acid (PA or 1,2-diacyl-sn-glycerol 3-phosphate) by esterifying an acyl-group to the sn-2 position of the glycerol backbone. PA is then transferred to the inner mitochondrial membrane to continue cardiolipin synthesis. Fourth, magnesium-dependent phosphatidate cytidylyltransferase catalyzes the conversion of PA into CDP-diacylglycerol. Fifth, CDP-diacylglycerol--glycerol-3-phosphate 3-phosphatidyltransferase synthesizes phosphatidylglycerophosphate (PGP). Sixth, phosphatidylglycerophosphatase and protein-tyrosine phosphatase dephosphorylates PGP to form phosphatidylglycerol (PG). Last, cardiolipin synthase catalyzes the synthesis of cardiolipin by transferring a phosphatidyl group from a second CDP-diacylglycerol to PG. It requires a divalent metal cation cofactor.

Proteins
Glycerol-3-phosphate dehydrogenase [NAD(+)], cytoplasmic (GPD1, P21695); 1-Acyl-sn-glycerol-3-phosphate acyltransferase epsilon (AGPAT5, Q9NUQ2); Phosphatidate cytidylyltransferase 2 (CDS2, O95674); CDP-diacylglycerol--glycerol-3-phosphate 3-phosphatidyltransferase, mitochondrial (PGS1, Q32NB8); Phosphatidylglycerophosphatase and protein-tyrosine phosphatase 1 (PTPMT1, Q8WUK0); Cardiolipin synthase (CRLS1, Q9UJA2); Glycerol-3-phosphate acyltransferase

Genes in the diagram
GPAM

Metabolites
CDP-DG(i-22:0/i-22:0); Coenzyme A; Cytidine monophosphate; Cytidine triphosphate; Dihydroxyacetone phosphate; Glycerol 3-phosphate; Hydrogen Ion; LysoPA(14:0/0:0); NAD; NADH; Nonadecanoyl-CoA; PG(16:0/16:0); PGP(14:0/19:0); Phosphate; Pyrophosphate; Tetradecanoyl-CoA ; Water

Reactions among these elements
1. Dihydroxyacetone phosphate + NADH => Glycerol 3-phosphate + NAD; enzyme: Glycerol-3-phosphate dehydrogenase [NAD(+)], cytoplasmic (GPD1)
2. Tetradecanoyl-CoA  + Glycerol 3-phosphate => Coenzyme A + LysoPA(14:0/0:0); enzyme: Glycerol-3-phosphate acyltransferase (GPAM), glycerol-3-phosphate acyltransferase

References
PMID 16678169, PMID 21173190, PMID 22409430, PMID 18238778, PMID 16460752, PMID 24549054, PMID 7772607, PMID 14702039, PMID 17974005